iJL208 with inactive CHTNDAe (jclachance/iJL208): Pyruvate Metabolism
Organism: an organism or community that the file does not name
3 reactions and 3 genes.

- Acetate + ATP ⇌ Acetyl phosphate + ADP in the cytosol. acetate kinase (EC 2.7.2.1, 2.7.2.15), encoded by ackA.
- Acetyl-CoA + Phosphate ⇌ Acetyl phosphate + CoA in the cytosol. phosphotransacetylase (EC 2.3.1.8), encoded by Mfl043.
- L-Lactate + NAD+ ⇌ H+ + NADH + Pyruvate in the cytosol. L-lactate dehydrogenase (EC 1.1.1.27), encoded by ldh.